A KEGG organism pathway
Organism: Cupriavidus sp. KK10 (Prokaryotes > Bacteria > Betaproteobacteria > Cupriavidus)
Derived from the reference map by orthology, which does not show that the pathway is active here.

[Interactions and regulation (reference wiring, genes placed by orthology)]
* Orthophosphate is linked to phoR (relation type not given).
* phoR activates phoB by phosphorylation.
* phoB induces expression of KB879_22885 [ALP]/KB879_22890 [ALP].
* Nitrate/Nitrite is linked to KB879_16865 [narX] (relation type not given).
* KB879_16865 [narX] activates KB879_16870 [narL] by phosphorylation.
* KB879_16870 [narL] induces expression of KB879_16555 [narG], narH, narJ and narI.
* Potassium cation is linked to KB879_03335 [envZ]/KB879_07525 [envZ] (relation type not given).
* KB879_03335 [envZ]/KB879_07525 [envZ] activates ompR by phosphorylation.
* creC activates creB by phosphorylation.
* D-Glucose is linked to KB879_19270 [rcsC] (relation type not given).
* Copper is linked to KB879_11615 [cusS]/KB879_13365 [cusS]/KB879_16245 [cusS] (relation type not given).
* KB879_11615 [cusS]/KB879_13365 [cusS]/KB879_16245 [cusS] activates KB879_11620 [cusR]/KB879_13370 [cusR]/KB879_16240 [cusR] by phosphorylation.
* KB879_11620 [cusR]/KB879_13370 [cusR]/KB879_16240 [cusR] induces expression of KB879_22905 [cusB] and KB879_22910 [cusA].
* L-Noradrenaline/L-Adrenaline activates KB879_07360 [qseC]/KB879_37035 [qseC].
* KB879_07360 [qseC]/KB879_37035 [qseC] activates KB879_07355 [qseB]/KB879_37030 [qseB] by phosphorylation.
* KB879_07355 [qseB]/KB879_37030 [qseB] induces expression of KB879_17005 [fliC], KB879_19000 [fliA], motA, flhD and flhC.
* Potassium cation activates KB879_24910 [kdpD] group (KB879_24910 [kdpD], KB879_09240 [kdpD], KB879_35370 [kdpD], KB879_39080 [kdpD]).
* KB879_24910 [kdpD] group activates kdpE/KB879_39085 [kdpE] by phosphorylation.
* kdpE/KB879_39085 [kdpE] induces expression of kdpA, kdpB and kdpC.
* KB879_23805 [tctE]/KB879_31010 [tctE] activates KB879_23800 [tctD]/KB879_31015 [tctD] by phosphorylation.
* KB879_23800 [tctD]/KB879_31015 [tctD] induces expression of KB879_25775 [tctA]/KB879_15415 [tctA]/KB879_30985 [tctA], KB879_15420 [tctB]/KB879_30980 [tctB] and KB879_14040 [tctC] group (KB879_14040 [tctC], KB879_14075 [tctC], KB879_16085 [tctC], KB879_30975 [tctC]).
* KB879_22365 [glnD] activates glnK.
* glnK activates KB879_23570 [glnL].
* KB879_23570 [glnL] activates ntrC by phosphorylation.
* ntrC induces expression of glnA.
* Nitrogen is linked to KB879_23570 [glnL] and KB879_30850 [ntrY] (relation type not given).
* KB879_30850 [ntrY] activates KB879_30845 [ntrX] by phosphorylation.
* KB879_30845 [ntrX] induces expression of KB879_13265 [nifA].
* Succinate/(S)-Malate/L-Aspartate is linked to KB879_01840 [dctB] (relation type not given).
* KB879_01840 [dctB] activates KB879_01550 [dctD] by phosphorylation.
* KB879_01550 [dctD] induces expression of KB879_22720 [dctA] group (KB879_22720 [dctA], KB879_01845 [dctA], KB879_11885 [dctA], KB879_30295 [dctA]).
* KB879_28475 [pilS] activates the complex of KB879_28470 [pilR] + KB879_02305 [rpoN] by phosphorylation.
* The complex of KB879_28470 [pilR] + KB879_02305 [rpoN] induces expression of KB879_03130 [pilA].
* L-Noradrenaline/L-Adrenaline is linked to KB879_07360 [qseC]/KB879_37035 [qseC] (relation type not given).
* The complex of KB879_03950 [pilJ] + KB879_03955 [chpA] + KB879_03945 [pilI] activates KB879_03935 [pilG] and KB879_03940 [pilH] by phosphorylation.
* The complex of cheA + KB879_18895 [aer] group (KB879_18895 [aer], KB879_18875 [tsr], KB879_23355 [tsr], KB879_18900 [mcp], KB879_17390 [mcp], KB879_14720 [mcp], KB879_28370 [mcp], KB879_20225 [mcp]) + KB879_18890 [cheW]/KB879_18935 [cheW] activates cheY/KB879_18885 [cheY], KB879_18950 [cheB] and KB879_16480 [cheV] by phosphorylation.
* KB879_18950 [cheB] inhibits KB879_18895 [aer] group by demethylation.
* KB879_18940 [cheR] activates KB879_18895 [aer] group by methylation.
* The complex of KB879_15370 [wspA] + KB879_15375 [wspB]/KB879_15385 [wspD] + KB879_15390 [wspE] activates KB879_15400 [wspR] and KB879_15395 [wspF] by phosphorylation.
* KB879_15395 [wspF] inhibits KB879_15370 [wspA] by demethylation.
* KB879_15400 [wspR] is linked to 3',5'-Cyclic diGMP (relation type not given).
* KB879_15380 [wspC] activates KB879_15370 [wspA] by methylation.
* CAI-1 is linked to KB879_19915 [cqsS] (relation type not given).
* KB879_02305 [rpoN] induces expression of KB879_03675 [aauS].
* KB879_03675 [aauS] activates KB879_03670 [aauR] by phosphorylation.
* KB879_03670 [aauR] induces expression of KB879_21845 [aspQ], KB879_02750 [gltL]/KB879_27370 [gltL], gltK/KB879_27365 [gltK], KB879_02740 [gltJ]/KB879_27360 [gltJ] and KB879_02430 [gltI] group (KB879_02430 [gltI], KB879_02735 [gltI], KB879_04135 [gltI], KB879_37550 [gltI], KB879_27355 [gltI]).
* L-Glutamate is linked to KB879_03675 [aauS] (relation type not given).
* KB879_00900 [regB] activates KB879_00895 [regA] by phosphorylation.
* KB879_00895 [regA] induces expression of KB879_10015 [CYC]/KB879_16780 [CYC]/KB879_30200 [CYC], KB879_13265 [nifA], petA, KB879_29300 [CYTB], KB879_29295 [CYC1], ccoN, ccoO, KB879_23490 [ccoQ], ccoP, KB879_10650 [cydA]/KB879_12405 [cydA]/KB879_33900 [cydA] and cydB.
* 3-Hydroxy-palmitic acid methyl ester is linked to KB879_28015 [phcS] (relation type not given).
* KB879_28015 [phcS] activates KB879_28010 [phcR] by phosphorylation.
* KB879_28010 [phcR] indirectly inhibits KB879_28135 [phcA].
* KB879_28135 [phcA] induces expression of KB879_12065 [xpsR]/KB879_12075 [xpsR]/KB879_12185 [xpsR].
* KB879_28135 [phcA] represses expression of KB879_28475 [pilS] and KB879_28470 [pilR].
* KB879_12065 [xpsR]/KB879_12075 [xpsR]/KB879_12185 [xpsR] represses expression of KB879_17860 [wza]/KB879_12170 [wza].
* KB879_12065 [xpsR]/KB879_12075 [xpsR]/KB879_12185 [xpsR] induces expression of KB879_17855 [wzb]/KB879_05750 [wzb]/KB879_12165 [wzb] and KB879_17840 [etk-wzc]/KB879_17850 [etk-wzc]/KB879_12160 [etk-wzc].
* flgM inhibits KB879_19000 [fliA].

[Genes]
* phoR (KB879_24090): phosphate regulon sensor histidine kinase PhoR [K07636; EC 2.7.13.3]
* phoB (KB879_24095): phosphate regulon transcriptional regulator PhoB [K07657]
* KB879_22885: alkaline phosphatase [K01077; EC 3.1.3.1]
* KB879_22890: alkaline phosphatase [K01077; EC 3.1.3.1]
* KB879_08995: alkaline phosphatase D family protein [K01113; EC 3.1.3.1]
* pstS (KB879_24120): phosphate ABC transporter substrate-binding protein PstS [K02040]
* pstS (KB879_31550): phosphate ABC transporter substrate-binding protein PstS [K02040]
* pstS (KB879_34675): phosphate ABC transporter substrate-binding protein PstS [K02040]
* KB879_38605: phosphatase PAP2 family protein [K09474; EC 3.1.3.2]
* KB879_03335: HAMP domain-containing protein [K07638; EC 2.7.13.3]
* KB879_07525: HAMP domain-containing protein [K07638; EC 2.7.13.3]
* ompR (KB879_07530): two-component system response regulator OmpR [K07659]
* KB879_18500: DegQ family serine endoprotease [K04771; EC 3.4.21.107]
* KB879_24715: DegQ family serine endoprotease [K04771; EC 3.4.21.107]
* KB879_36030: trypsin-like peptidase domain-containing protein [K04771; EC 3.4.21.107]
* creC (KB879_01535): two-component system sensor histidine kinase CreC [K07641; EC 2.7.13.3]
* creB (KB879_01540): two-component system response regulator CreB [K07663]
* KB879_03325: MdtA/MuxA family multidrug efflux RND transporter periplasmic adaptor subunit [K07799]
* KB879_03320: MdtB/MuxB family multidrug efflux RND transporter permease subunit [K07788]
* KB879_03315: efflux RND transporter permease subunit [K07789]
* KB879_11615: heavy metal sensor histidine kinase [K07644; EC 2.7.13.3]
* KB879_13365: heavy metal sensor histidine kinase [K07644; EC 2.7.13.3]
* KB879_16245: heavy metal sensor histidine kinase [K07644; EC 2.7.13.3]
* KB879_11620: heavy metal response regulator transcription factor [K07665]
* KB879_13370: heavy metal response regulator transcription factor [K07665]
* KB879_16240: heavy metal response regulator transcription factor [K07665]
* KB879_22905: efflux RND transporter periplasmic adaptor subunit [K07798]
* KB879_22910: efflux RND transporter permease subunit [K07787]
* KB879_07360: sensor histidine kinase N-terminal domain-containing protein [K07645; EC 2.7.13.3]
* KB879_37035: sensor histidine kinase N-terminal domain-containing protein [K07645; EC 2.7.13.3]
* KB879_07355: response regulator [K07666]
* KB879_37030: winged helix-turn-helix domain-containing protein [K07666]
* flhD (KB879_18910): flagellar transcriptional regulator FlhD [K02403]
* flhC (KB879_18915): flagellar transcriptional regulator FlhC [K02402]
* flhC (KB879_09415): flagellar transcriptional regulator FlhC [K02402]
* KB879_17005: FliC/FljB family flagellin [K02406]
* KB879_19000: RNA polymerase sigma factor FliA [K02405]
* motA (KB879_18920): flagellar motor stator protein MotA [K02556]
* KB879_24910: sensor histidine kinase KdpD [K07646; EC 2.7.13.3]
* KB879_09240: sensor histidine kinase KdpD [K07646; EC 2.7.13.3]
* KB879_35370: sensor histidine kinase KdpD [K07646; EC 2.7.13.3]
* KB879_39080: DUF4118 domain-containing protein [K07646; EC 2.7.13.3]
* kdpE (KB879_24905): two-component system response regulator KdpE [K07667]
* kdpE (KB879_09235): two-component system response regulator KdpE [K07667]
* kdpE (KB879_35375): two-component system response regulator KdpE [K07667]
* KB879_39085: response regulator [K07667]
* kdpA (KB879_09255): potassium-transporting ATPase subunit KdpA [K01546]
* kdpA (KB879_35355): potassium-transporting ATPase subunit KdpA [K01546]
* kdpA (KB879_39065): potassium-transporting ATPase subunit KdpA [K01546]
* kdpB (KB879_09250): potassium-transporting ATPase subunit KdpB [K01547; EC 7.2.2.6]
* kdpB (KB879_35360): potassium-transporting ATPase subunit KdpB [K01547; EC 7.2.2.6]
* kdpB (KB879_39070): potassium-transporting ATPase subunit KdpB [K01547; EC 7.2.2.6]
* kdpC (KB879_09245): potassium-transporting ATPase subunit KdpC [K01548]
* kdpC (KB879_35365): potassium-transporting ATPase subunit KdpC [K01548]
* kdpC (KB879_39075): potassium-transporting ATPase subunit KdpC [K01548]
* KB879_23805: sensor histidine kinase N-terminal domain-containing protein [K07649; EC 2.7.13.3]
* KB879_31010: sensor histidine kinase N-terminal domain-containing protein [K07649; EC 2.7.13.3]
* KB879_23800: response regulator [K07774]
* KB879_31015: response regulator [K07774]
* KB879_25775: tripartite tricarboxylate transporter permease [K07793]
* KB879_15415: tripartite tricarboxylate transporter permease [K07793]
* KB879_30985: tripartite tricarboxylate transporter permease [K07793]
* KB879_15420: tripartite tricarboxylate transporter TctB family protein [K07794]
* KB879_30980: tripartite tricarboxylate transporter TctB family protein [K07794]
* KB879_14040: tripartite tricarboxylate transporter substrate binding protein [K07795]
* KB879_14075: tripartite tricarboxylate transporter substrate binding protein [K07795]
* KB879_16085: tripartite tricarboxylate transporter substrate binding protein [K07795]
* KB879_30975: tripartite tricarboxylate transporter substrate binding protein [K07795]
* KB879_02130: COX15/CtaA family protein [K02259; EC 1.17.99.9]
* dnaA (KB879_00005): chromosomal replication initiator protein DnaA [K02313]
* KB879_30365: efflux RND transporter permease subunit [K18095]
* KB879_25085: CoA ester lyase [K01644; EC 4.1.3.34]
* KB879_20880: CoA ester lyase [K01644; EC 4.1.3.34]
* KB879_14965: CoA ester lyase [K01644; EC 4.1.3.34]
* KB879_15710: CoA ester lyase [K01644; EC 4.1.3.34]
* KB879_34855: CoA ester lyase [K01644; EC 4.1.3.34]
* KB879_16865: type IV pili methyl-accepting chemotaxis transducer N-terminal domain-containing protein [K07673; EC 2.7.13.3]
* KB879_16870: response regulator transcription factor [K07684]
* KB879_16555: nitrate reductase subunit alpha [K00370; EC 1.7.5.1, 1.7.99.-]
* narH (KB879_16560): nitrate reductase subunit beta [K00371; EC 1.7.5.1, 1.7.99.-]
* narI (KB879_16570): respiratory nitrate reductase subunit gamma [K00374; EC 1.7.5.1, 1.7.99.-]
* narJ (KB879_16565): nitrate reductase molybdenum cofactor assembly chaperone [K00373]
* KB879_19270: response regulator [K07677; EC 2.7.13.3]
* KB879_19265: response regulator transcription factor [K07687]
* KB879_14930: response regulator transcription factor [K07687]
* KB879_18325: response regulator transcription factor [K07690]
* KB879_11270: beta-lactamase [K01467; EC 3.5.2.6]
* KB879_05025: fatty acid desaturase [K10255; EC 1.14.19.23, 1.14.19.45]
* KB879_18610: Flp family type IVb pilin [K02651]
* KB879_03855: Flp family type IVb pilin [K02651]
* KB879_03850: Flp family type IVb pilin [K02651]
* cpaB (KB879_18625): Flp pilus assembly protein CpaB [K02279]
* cpaB (KB879_03835): Flp pilus assembly protein CpaB [K02279]
* cpaB (KB879_04870): Flp pilus assembly protein CpaB [K02279]
* KB879_18630: type II and III secretion system protein family protein [K02280]
* KB879_03830: type II and III secretion system protein family protein [K02280]
* KB879_04875: pilus assembly protein N-terminal domain-containing protein [K02280]
* KB879_18635: pilus assembly protein [K02282]
* KB879_03805: AAA family ATPase [K02282]
* KB879_18640: CpaF family protein [K02283; EC 7.4.2.8]
* KB879_03800: CpaF family protein [K02283; EC 7.4.2.8]
* tadA (KB879_04880): Flp pilus assembly complex ATPase component TadA [K02283; EC 7.4.2.8]
* KB879_18645: type II secretion system F family protein [K12510]
* KB879_03795: type II secretion system F family protein [K12510]
* KB879_04885: type II secretion system F family protein [K12510]
* KB879_18650: type II secretion system F family protein [K12511]
* KB879_03790: type II secretion system F family protein [K12511]
* KB879_04890: type II secretion system F family protein [K12511]
* KB879_18655: pilus assembly protein TadD [K27079]
* KB879_18665: hypothetical protein [K27080]
* KB879_22365: [protein-PII] uridylyltransferase [K00990; EC 2.7.7.59]
* glnK (KB879_04025): P-II family nitrogen regulator [K04751]
* KB879_23570: PAS domain-containing protein [K07708; EC 2.7.13.3]
* ntrC (KB879_23565): nitrogen regulation protein NR(I) [K07712]
* glnA (KB879_20530): type I glutamate--ammonia ligase [K01915; EC 6.3.1.2]
* KB879_30850: PAS domain-containing sensor histidine kinase [K13598; EC 2.7.13.3]
* KB879_30845: response regulator [K13599]
* KB879_13265: sigma-54-dependent Fis family transcriptional regulator [K02584]
* KB879_13110: short-chain fatty acid transporter [K02106]
* KB879_16795: short-chain fatty acid transporter [K02106]
* KB879_20755: acetyl-CoA C-acetyltransferase [K00626; EC 2.3.1.9]
* KB879_20785: acetyl-CoA C-acyltransferase [K00626; EC 2.3.1.9]
* KB879_21250: acetyl-CoA C-acetyltransferase [K00626; EC 2.3.1.9]
* KB879_00735: acetyl-CoA C-acetyltransferase [K00626; EC 2.3.1.9]
* KB879_06705: thiolase domain-containing protein [K00626; EC 2.3.1.9]
* KB879_07410: acetyl-CoA C-acetyltransferase [K00626; EC 2.3.1.9]
* KB879_07440: acetyl-CoA C-acyltransferase family protein [K00626; EC 2.3.1.9]
* KB879_07885: acetyl-CoA C-acyltransferase [K00626; EC 2.3.1.9]
* KB879_11740: acetyl-CoA C-acetyltransferase [K00626; EC 2.3.1.9]
* KB879_13790: acetyl-CoA C-acyltransferase [K00626; EC 2.3.1.9]
* KB879_13825: thiolase family protein [K00626; EC 2.3.1.9]
* KB879_34960: acetyl-CoA C-acyltransferase [K00626; EC 2.3.1.9]
* KB879_34965: acyl-CoA/acyl-ACP dehydrogenase [K00626; EC 2.3.1.9]
* KB879_35035: thiolase domain-containing protein [K00626; EC 2.3.1.9]
* KB879_37305: acetyl-CoA C-acyltransferase [K00626; EC 2.3.1.9]
* KB879_33320: acetyl-CoA C-acyltransferase [K00626; EC 2.3.1.9]
* KB879_01840: sensor histidine kinase [K10125; EC 2.7.13.3]
* KB879_01550: sigma-54-dependent Fis family transcriptional regulator [K10126]
* KB879_22720: dicarboxylate/amino acid:cation symporter [K11103]
* KB879_01845: dicarboxylate/amino acid:cation symporter [K11103]
* KB879_11885: dicarboxylate/amino acid:cation symporter [K11103]
* KB879_30295: C4-dicarboxylate transporter DctA [K11103]
* KB879_28475: PAS domain-containing protein [K02668; EC 2.7.13.3]
* KB879_28470: sigma-54-dependent Fis family transcriptional regulator [K02667]
* KB879_02305: RNA polymerase factor sigma-54 [K03092]
* KB879_03130: pilin [K02650]
* KB879_18940: chemotaxis protein CheR [K00575; EC 2.1.1.80]
* KB879_18900: MCP four helix bundle domain-containing protein [K03406]
* KB879_17390: cache domain-containing protein [K03406]
* KB879_14720: MCP four helix bundle domain-containing protein [K03406]
* KB879_28370: chemotaxis protein [K03406]
* KB879_20225: HAMP domain-containing protein [K03406]
* KB879_18875: Tar ligand binding domain-containing protein [K05874]
* KB879_23355: Tar ligand binding domain-containing protein [K05874]
* KB879_18895: PAS domain S-box protein [K03776]
* KB879_18890: chemotaxis protein CheW [K03408]
* KB879_18935: chemotaxis protein CheW [K03408]
* cheA (KB879_18930): chemotaxis protein CheA [K03407; EC 2.7.13.3]
* KB879_18885: response regulator [K03413]
* cheY (KB879_18955): chemotaxis response regulator CheY [K03413]
* KB879_18950: chemotaxis response regulator protein-glutamate methylesterase [K03412; EC 3.1.1.61, 3.5.1.44]
* KB879_16480: chemotaxis protein CheV [K03415]
* KB879_03950: type IV pili methyl-accepting chemotaxis transducer N-terminal domain-containing protein [K02660]
* KB879_03945: chemotaxis protein CheW [K02659]
* KB879_03955: Hpt domain-containing protein [K06596]
* KB879_03935: response regulator [K02657]
* KB879_03940: response regulator [K02658]
* KB879_15380: chemotaxis protein CheW [K13486]
* KB879_15370: methyl-accepting chemotaxis protein [K13487]
* KB879_15375: purine-binding chemotaxis protein CheW [K13488]
* KB879_15385: purine-binding chemotaxis protein CheW [K13489]
* KB879_15390: hybrid sensor histidine kinase/response regulator [K13490]
* KB879_15395: chemotaxis response regulator protein-glutamate methylesterase [K13491; EC 3.1.1.61]
* KB879_15400: diguanylate cyclase [K11444; EC 2.7.7.65]
* KB879_19915: HAMP domain-containing histidine kinase [K10916; EC 2.7.13.3, 3.1.3.-]
* KB879_06835: TRAP transporter large permease [K11690]
* KB879_03675: sensor histidine kinase [K17060; EC 2.7.13.3]
* KB879_03670: sigma-54-dependent Fis family transcriptional regulator [K17061]
* KB879_02750: amino acid ABC transporter ATP-binding protein [K10004; EC 7.4.2.1]
* KB879_27370: amino acid ABC transporter ATP-binding protein [K10004; EC 7.4.2.1]
* gltK (KB879_02745): glutamate/aspartate ABC transporter permease GltK [K10002]
* KB879_27365: amino acid ABC transporter permease [K10002]
* KB879_02740: amino acid ABC transporter permease [K10003]
* KB879_27360: amino acid ABC transporter permease [K10003]
* KB879_02430: glutamate/aspartate ABC transporter substrate-binding protein [K10001]
* KB879_02735: glutamate/aspartate ABC transporter substrate-binding protein [K10001]
* KB879_04135: glutamate/aspartate ABC transporter substrate-binding protein [K10001]
* KB879_37550: transporter substrate-binding domain-containing protein [K10001]
* KB879_27355: amino acid ABC transporter substrate-binding protein [K10001]
* KB879_21845: asparaginase [K05597; EC 3.5.1.38]
* KB879_08980: Crp/Fnr family transcriptional regulator [K10914]
* KB879_10970: Crp/Fnr family transcriptional regulator [K10914]
* KB879_01485: Crp/Fnr family transcriptional regulator [K10914]
* KB879_10720: Crp/Fnr family transcriptional regulator [K10914]
* KB879_00900: HAMP domain-containing histidine kinase [K15011; EC 2.7.13.3]
* KB879_00895: response regulator transcription factor [K15012]
* petA (KB879_29305): ubiquinol-cytochrome c reductase iron-sulfur subunit [K00411; EC 7.1.1.8]
* KB879_29300: cytochrome bc complex cytochrome b subunit [K00412]
* KB879_29295: cytochrome c1 [K00413]
* KB879_10015: c-type cytochrome [K08738]
* KB879_16780: cytochrome c family protein [K08738]
* KB879_30200: c-type cytochrome [K08738]
* ccoN (KB879_23500): cytochrome-c oxidase, cbb3-type subunit I [K00404; EC 7.1.1.9]
* ccoO (KB879_23495): cytochrome-c oxidase, cbb3-type subunit II [K00405]
* KB879_23490: CcoQ/FixQ family Cbb3-type cytochrome c oxidase assembly chaperone [K00407]
* ccoP (KB879_23485): cytochrome-c oxidase, cbb3-type subunit III [K00406]
* KB879_10650: cytochrome ubiquinol oxidase subunit I [K00425; EC 7.1.1.7]
* KB879_12405: cytochrome ubiquinol oxidase subunit I [K00425; EC 7.1.1.7]
* KB879_33900: cytochrome ubiquinol oxidase subunit I [K00425; EC 7.1.1.7]
* cydB (KB879_10645): cytochrome d ubiquinol oxidase subunit II [K00426; EC 7.1.1.7]
* cydB (KB879_12410): cytochrome d ubiquinol oxidase subunit II [K00426; EC 7.1.1.7]
* cydB (KB879_33895): cytochrome d ubiquinol oxidase subunit II [K00426; EC 7.1.1.7]
* KB879_26550: TolC family outer membrane protein [K12340]
* KB879_35550: TolC family outer membrane protein [K12340]
* KB879_33935: TolC family outer membrane protein [K12340]
* KB879_22790: TolC family protein [K12340]
* KB879_28020: class I SAM-dependent methyltransferase [K19620]
* KB879_28015: HAMP domain-containing histidine kinase [K19621; EC 2.7.13.3]
* KB879_28010: hybrid sensor histidine kinase/response regulator [K19622]
* KB879_28135: LysR family transcriptional regulator [K19624]
* KB879_12065: transcriptional regulator [K19667]
* KB879_12075: transcriptional regulator [K19667]
* KB879_12185: transcriptional regulator [K19667]
* KB879_17860: polysaccharide biosynthesis/export family protein [K01991]
* KB879_12170: polysaccharide biosynthesis/export family protein [K01991]
* KB879_17855: low molecular weight phosphotyrosine protein phosphatase [K25307; EC 3.1.3.48]
* KB879_05750: low molecular weight phosphotyrosine protein phosphatase [K25307; EC 3.1.3.48]
* KB879_12165: low molecular weight phosphotyrosine protein phosphatase [K25307; EC 3.1.3.48]
* KB879_17840: polysaccharide biosynthesis tyrosine autokinase [K16692; EC 2.7.10.3]
* KB879_17850: polysaccharide biosynthesis tyrosine autokinase [K16692; EC 2.7.10.3]
* KB879_12160: polysaccharide biosynthesis tyrosine autokinase [K16692; EC 2.7.10.3]
* flgM (KB879_19015): flagellar biosynthesis anti-sigma factor FlgM [K02398]

The pathway described above: Two-component system - Cupriavidus sp. KK10
KEGG pathway cuk02020
Class: Environmental Information Processing > Signal transduction
